One subsystem of KBase model GCF_000163895.2, a genome-scale metabolic model of Filifactor alocis ATCC 35896: 16 reactions and 10 genes.
The model file names no subsystems; reactions are grouped by the subsystem or pathway that their identifiers have in BiGG, VMH, KEGG or MetaCyc, so a group may be only a fragment of its pathway.

1. L-Arginine iminohydrolase, EC 3.5.3.6
   H2O + L-Arginine ⇌ NH3 + Citrulline  (cytosol)
   Genes: arcA [HMPREF0389_RS03720]

2. N2-Acetyl-L-ornithine:2-oxoglutarate aminotransferase, EC 2.6.1.11
   2-Oxoglutarate + N-Acetylornithine ⇌ L-Glutamate + 2-Acetamido-5-oxopentanoate  (cytosol)
   Genes: HMPREF0389_RS03780

3. ATP:L-glutamate 5-phosphotransferase, EC 2.7.2.11
   ATP + L-Glutamate ⇌ ADP + L-Glutamyl 5-phosphate  (cytosol)
   Genes: proB [HMPREF0389_RS00855]

4. L-glutamate-5-semialdehyde:NADP+ 5-oxidoreductase (phosphorylating), EC 1.2.1.41
   NADPH + H+ + L-Glutamyl 5-phosphate → NADP + Phosphate + L-Glutamate5-semialdehyde  (cytosol)
   Genes: HMPREF0389_RS00860

5. L-glutamate 5-semialdehyde dehydratase (spontaneous)
   L-Glutamate5-semialdehyde → H2O + H+ + 1-Pyrroline-5-carboxylate  (cytosol)

6. L-Proline:NADP+ 5-oxidoreductase, EC 1.5.1.2
   NADP + L-Proline ⇌ NADPH + 2 H+ + 1-Pyrroline-5-carboxylate  (cytosol)
   Genes: proC [HMPREF0389_RS02585]

7. L-Proline:NAD+ 5-oxidoreductase, EC 1.5.1.2
   NAD + L-Proline ⇌ NADH + 2 H+ + 1-Pyrroline-5-carboxylate  (cytosol)
   Genes: proC [HMPREF0389_RS02585]

8. Acetyl-CoA:L-glutamate N-acetyltransferase, EC 2.3.1.1
   Acetyl-CoA + L-Glutamate → CoA + H+ + N-Acetyl-L-glutamate  (cytosol)
   Genes: argJ [HMPREF0389_RS03790]

9. N2-Acetyl-L-ornithine:L-glutamate N-acetyltransferase, EC 2.3.1.35
   L-Glutamate + N-Acetylornithine ⇌ Ornithine + N-Acetyl-L-glutamate  (cytosol)
   Genes: argJ [HMPREF0389_RS03790]

10. L-ornithine carboxy-lyase (putrescine-forming), EC 4.1.1.17
   Ornithine + H+ → CO2 + Putrescine  (cytosol)

11. Carbamoyl-phosphate:L-ornithine carbamoyltransferase, EC 2.1.3.3
   Ornithine + Carbamoylphosphate → Phosphate + H+ + Citrulline  (cytosol)

12. ATP:N-acetyl-L-glutamate 5-phosphotransferase, EC 2.7.2.8
   ATP + N-Acetyl-L-glutamate ⇌ ADP + n-acetylglutamyl-phosphate  (cytosol)
   Genes: argB [HMPREF0389_RS03785]

13. N-acetyl-L-glutamate-5-semialdehyde:NADP+ 5-oxidoreductase (phosphrylating), EC 1.2.1.38
   NADPH + H+ + n-acetylglutamyl-phosphate → NADP + Phosphate + 2-Acetamido-5-oxopentanoate  (cytosol)
   Genes: argC [HMPREF0389_RS03795]

14. 4-Guanidinobutanamide amidohydrolase, EC 3.5.1.4
   H2O + 4-Guanidinobutanamide → NH3 + 4-Guanidinobutanoate  (cytosol)
   Genes: HMPREF0389_RS02650

15. 4-Aminobutyraldehyde:NAD+ oxidoreductase, EC 1.2.1.3
   H2O + NADP + 4-Aminobutanal → NADPH + 2 H+ + GABA  (cytosol)
   Genes: HMPREF0389_RS07415

16. 4-aminobutanal:NAD+ 1-oxidoreductase, EC 1.2.1.-, 1.2.1.19, 1.2.1.3
   H2O + NAD + 4-Aminobutanal → NADH + 2 H+ + GABA  (cytosol)
   Genes: HMPREF0389_RS07415

Genes: proB, argJ, arcA, HMPREF0389_RS03780, HMPREF0389_RS02650, argB, proC, HMPREF0389_RS07415, HMPREF0389_RS00860, argC

Subsystem: Arginine and proline metabolism